# Phosphatidylethanolamine Biosynthesis PE(20:2(11Z,14Z)/24:0) (SMP0015488, PW016360)

Organism: Homo sapiens
Category: Metabolite Pathway / Metabolic

## Description
Phosphatidylethanolamines (PE) are a class of phospholipids that incorporate a phosphoric acid headgroup into a diacylglycerol backbone. They are the second most abundant phospholipid in eukaryotic cell membranes, and contrary to phosphatidylcholine, it is concentrated with phosphatidylserine in the cell membrane's inner leaflet. In Homo sapiens, there exist two phosphatidylethanolamine biosynthesis pathways. In the visualization, all enzymes that are dark green in colour are membrane-localized. The first pathway synthesizes phosphatidylethanolamine from ethanolamine via the Kennedy pathway. First, the cytosol-localized enzyme choline/ethanolamine kinase catalyzes the conversion of choline into phosphocholine. Second, choline-phosphate cytidylyltransferase, localized to the endoplasmic reticulum membrane, catalyzes the conversion of phosphocholine to CDP-choline. Last, choline/ethanolaminephosphotransferase catalyzes phosphatidylcholine biosynthesis from CDP-choline. It requires either magnesium or manganese ions as cofactors. Phosphatidylethanolamine is also synthesized from phosphatidylserine at the mitochondrial inner membrane by phosphatidylserine decarboxylase. Phosphatidylserine, itself, is synthesized using a base-exchange reaction with phosphatidylcholine. This reaction is catalyzed by phosphatidylserine synthase which is located in the endoplasmic reticulum membrane.

## Reactions and transport
1. Ethanolamine + Adenosine triphosphate => Adenosine diphosphate + Hydrogen Ion + O-Phosphoethanolamine; catalyst: Choline kinase alpha (CHKA); EC 2.7.1.82
2. Cytidine triphosphate + O-Phosphoethanolamine => CDP-Ethanolamine + Pyrophosphate; catalyst: Ethanolamine-phosphate cytidylyltransferase (PCYT2); EC 2.7.7.14
3. CDP-Ethanolamine + DG(20:2(11Z,14Z)/24:0/0:0) => Cytidine monophosphate + PE(20:2(11Z,14Z)/24:0); catalyst: Choline/ethanolaminephosphotransferase 1 (CEPT1)
4. L-Serine + PC(20:2(11Z,14Z)/24:0) => Choline + PS(20:2(11Z,14Z)/24:0); catalyst: Phosphatidylserine synthase 1 (PTDSS1); EC 2.7.8.-
5. PS(20:2(11Z,14Z)/24:0) => PE(20:2(11Z,14Z)/24:0) + Carbon dioxide; catalyst: Phosphatidylserine decarboxylase proenzyme (PISD)

## Linked pathways
Phosphatidylcholine Biosynthesis via PC(20:2(11Z,14Z)/24:0)

## Proteins
Phosphatidylserine synthase 1 (PTDSS1, P48651); Phosphatidylserine decarboxylase proenzyme (PISD, Q9UG56); Ethanolamine-phosphate cytidylyltransferase (PCYT2, Q99447); Choline/ethanolaminephosphotransferase 1 (CEPT1, Q9Y6K0); Choline kinase alpha (CHKA, P35790)

## Metabolites
Adenosine diphosphate; Adenosine triphosphate; CDP-Ethanolamine; Carbon dioxide; Choline; Cytidine monophosphate; Cytidine triphosphate; DG(20:2(11Z,14Z)/24:0/0:0); Ethanolamine; Hydrogen Ion; L-Serine; O-Phosphoethanolamine; PC(20:2(11Z,14Z)/24:0); PE(20:2(11Z,14Z)/24:0); PS(20:2(11Z,14Z)/24:0); Pyrophosphate

## References
PMID 22791820, PMID 10893425, PMID 19915674, PMID 1618328, PMID 16554811, PMID 15489334, PMID 9083101, PMID 14702039